SRR9220043.asm1 (Gibbons-Lab/2021_microbiome_course_data): Nitrogen metabolism
Organism: an organism or community that the file does not name
6 reactions and 4 genes.
The model file names no subsystems; reactions are grouped by the subsystem or pathway that their identifiers have in BiGG, VMH, KEGG or MetaCyc, so a group may be only a fragment of its pathway.

- Allantoin + H2O => Allantoate + H+ in the cytosol. Allantoinase (EC 3.5.2.5), encoded by k141_7_37.
- CO2 + H2O <=> Carbonic acid in the cytosol. Carboxylic acid dissociation, encoded by k141_17_21.
- 2 H+ [periplasm] + Nitrite [periplasm] + 3 Ubiquinol-8 [cytosol] => 2 H2O [periplasm] + Ammonium [periplasm] + 3 Ubiquinone-8 [cytosol]. Nitrite Reductase (Ubiquinole-8, periplasm), no gene assigned.
- H2O + 2 H+ + (-)-Ureidoglycolate => CO2 + Glyoxylate + 2 Ammonium in the cytosol. Ureidoglycolate hydrolase (EC 3.5.1.116, 3.5.3.19), no gene assigned.
- L-Glutamate + H2O + NAD+ <=> 2-Oxoglutarate + 2 H+ + NADH + Ammonia in the cytosol. Glutamate dehydrogenase (NAD) (EC 1.4.1.2, 1.4.1.3, 1.4.1.4), encoded by k141_17_15.
- 2-Oxoglutarate + 2 Reduced ferredoxin + L-Glutamine + 2 H+ => 2 Oxidized ferredoxin + 2 L-Glutamate in the cytosol. L-glutamate ferredoxin oxidoreductase (EC 1.4.7.1), encoded by k141_14_8.

Genes: k141_7_37, k141_17_15, k141_14_8, k141_17_21